Lactobacillus equigenerosi DSM 18793 = JCM 14505 (Tjmoutinho/Lactobacillus): Primary bile acid biosynthesis
Organism: Limosilactobacillus equigenerosi DSM 18793 = JCM 14505
6 reactions and 2 genes.
The model file names no subsystems; reactions are grouped by the subsystem or pathway that their identifiers have in BiGG, VMH, KEGG or MetaCyc, so a group may be only a fragment of its pathway.

reaction | equation | compartment | EC | gene rule | PMID
rxn02796_c: chenodeoxycholoyltaurine amidohydrolase | H2O + Taurochenodeoxycholate <=> Taurine + Chenodiol | cytosol | 3.5.1.24, 3.5.1.74 | 1423742_._4_._peg_._601 | -
rxn02015_c: Taurocholate amidohydrolase | H2O + Taurocholate <=> Taurine + Cholate | cytosol | 3.5.1.24 | 1423742_._4_._peg_._601 | -
rxn04068_c: Glycocholate amidohydrolase | H2O + Glycocholate <=> Glycine + Cholate | cytosol | 3.5.1.24 | 1423742_._4_._peg_._601 | -
rxn02795_c: Glycochenodeoxycholate amidohydrolase | H2O + Glycochenodeoxycholate <=> Glycine + Chenodiol | cytosol | 3.5.1.24 | 1423742_._4_._peg_._601 | -
rxn03289_c: 3alpha,7alpha,12alpha,24-tetrahydroxy-5beta-cholestanoyl-CoA:NAD+ oxidoreductase | NAD + 3alpha,7alpha,12alpha,24-Tetrahydroxy-5beta-cholestanoyl-CoA <=> NADH + H+ + 3alpha,7alpha,12alpha-Trihydroxy-5beta-24-oxocholestanoyl-CoA | cytosol | 1.1.1.35 | 1423742_._4_._peg_._86 | -
rxn03287_c: 3alpha,7alpha,24-trihydroxy-5beta-cholestanoyl-CoA:NAD+ oxidoreductase | NAD + 3alpha,7alpha,24-Trihydroxy-5beta-cholestanoyl-CoA <=> NADH + H+ + 3alpha,7alpha-Dihydroxy-5beta-24-oxocholestanoyl-CoA | cytosol | 1.1.1.35 | 1423742_._4_._peg_._86 | -

Genes: 1423742_._4_._peg_._601, 1423742_._4_._peg_._86